MAG1 (Sahak212/metabolic_models): glycerol-3-phosphate to fumarate electron transfer
Organism: an organism or community that the file does not name
6 reactions and 2 genes.

1. fumarate reductase (rxn08527_c0), EC 1.3.5.1
   Fumarate + Menaquinol 8 => Succinate + Menaquinone 8  (cytosol)
   Genes: gnl_Prokka_MAG1_2_692695_694221 and gnl_Prokka_MAG1_2_694326_695744

2. fumarate reductase complex (i.e. FRD, involved in anaerobic respiration, repressed in aerobic respiration) (rxn09272_c0), EC 1.3.5.1
   Succinate + Ubiquinone-8 => Fumarate + Ubiquinol-8  (cytosol)
   Genes: gnl_Prokka_MAG1_2_692695_694221 and gnl_Prokka_MAG1_2_694326_695744

3. fumarate reductase (rxn08528_c0), EC 1.3.5.1
   Fumarate + 2-Demethylmenaquinol 8 => Succinate + 2-Demethylmenaquinone 8  (cytosol)
   Genes: gnl_Prokka_MAG1_2_692695_694221 and gnl_Prokka_MAG1_2_694326_695744

4. Succinic dehydrogenase (rxn09417_c0), EC 1.3.5.1
   Succinate + Ubiquinone-6 => Fumarate + Ubiquinol-6  (cytosol)
   Genes: gnl_Prokka_MAG1_2_692695_694221 and gnl_Prokka_MAG1_2_694326_695744

5. succinate dehydrogenase (menaquinol 7:0 proton) (rxn13706_c0), EC 1.3.5.1
   Fumarate [cytosol] + mql7 [extracellular space] <=> Succinate [cytosol] + Menaquinone 7 [extracellular space]
   Genes: gnl_Prokka_MAG1_2_692695_694221 and gnl_Prokka_MAG1_2_694326_695744

6. succinate dehydrogenase (methylmenaquinol 7: 0proton) (rxn13707_c0), EC 1.3.5.1
   Fumarate [cytosol] + methymenaquinol 7 [extracellular space] => Succinate [cytosol] + methylmenaquinone 7 [extracellular space]
   Genes: gnl_Prokka_MAG1_2_692695_694221 and gnl_Prokka_MAG1_2_694326_695744

Genes: gnl_Prokka_MAG1_2_692695_694221, gnl_Prokka_MAG1_2_694326_695744